Path2Models BMID000000140969: genome-scale metabolic model of Desulfitobacterium hafniense (strain Y51)
Generated automatically from KEGG and MetaCyc with the SuBliMinaL Toolbox for the Path2Models project (PMID 24180668). The file also holds 1275 placeholder transport steps without genes, one for each metabolite, which are not listed.

The model has 1333 reactions, 2489 metabolites and 1115 genes. Metabolites by compartment: intracellular 1228, extracellular 1228, biomass 33.
The model assigns no subsystems; reactions are grouped by the KEGG pathway of their KEGG reaction, so a group may be only a fragment of its pathway. Arrows are two-way because the pipeline did not curate directions.

Subsystems (reactions, genes):
- Reactions with no subsystem: 353, 303
- Purine metabolism: 90, 89
- Pyrimidine metabolism: 70, 59
- Porphyrin and chlorophyll metabolism: 53, 58
- Fatty acid biosynthesis: 44, 14
- Glycolysis / Gluconeogenesis: 41, 59
- Pyruvate metabolism: 38, 72
- Arginine and proline metabolism: 36, 44
- Cysteine and methionine metabolism: 34, 44
- Methane metabolism: 33, 87
- Carbon fixation pathways in prokaryotes: 31, 94
- Phenylalanine, tyrosine and tryptophan biosynthesis: 30, 36
- Glycine, serine and threonine metabolism: 28, 52
- Glyoxylate and dicarboxylate metabolism: 28, 50
- Alanine, aspartate and glutamate metabolism: 27, 40
- Citrate cycle (TCA cycle): 26, 41
- Aminoacyl-tRNA biosynthesis: 26, 54
- Amino sugar and nucleotide sugar metabolism: 24, 27
- Nitrogen metabolism: 24, 92
- Valine, leucine and isoleucine biosynthesis: 24, 20
- One carbon pool by folate: 23, 23
- Nicotinate and nicotinamide metabolism: 23, 19
- Fatty acid degradation: 21, 23
- Butanoate metabolism: 21, 46
- Lysine biosynthesis: 21, 29
- Carbon fixation in photosynthetic organisms: 20, 31
- Pantothenate and CoA biosynthesis: 20, 34
- Glycerophospholipid metabolism: 19, 22
- Pentose phosphate pathway: 18, 23
- Valine, leucine and isoleucine degradation: 18, 19
- Terpenoid backbone biosynthesis: 18, 26
- Folate biosynthesis: 18, 16
- Ubiquinone and other terpenoid-quinone biosynthesis: 16, 19
- Peptidoglycan biosynthesis: 16, 22
- Fatty acid elongation: 15, 14
- Phenylalanine metabolism: 15, 14
- Vitamin B6 metabolism: 15, 10
- Starch and sucrose metabolism: 13, 16
- Sulfur metabolism: 12, 13
- Histidine metabolism: 12, 22
- Thiamine metabolism: 12, 9
- Propanoate metabolism: 11, 25
- Selenocompound metabolism: 11, 20
- Lysine degradation: 10, 17
- Tyrosine metabolism: 10, 11
- Riboflavin metabolism: 10, 10
- Fructose and mannose metabolism: 9, 12
- Galactose metabolism: 9, 7
- Tryptophan metabolism: 9, 19
- Glycerolipid metabolism: 9, 11
- Biotin metabolism: 9, 7
- Glutathione metabolism: 7, 5
- C5-Branched dibasic acid metabolism: 7, 19
- Chloroalkane and chloroalkene degradation: 7, 13
- Biosynthesis of unsaturated fatty acids: 6, 9
- Benzoate degradation: 6, 15
- beta-Alanine metabolism: 6, 8
- Taurine and hypotaurine metabolism: 6, 14
- D-Glutamine and D-glutamate metabolism: 6, 16
- alpha-Linolenic acid metabolism: 6, 2
- Pentose and glucuronate interconversions: 5, 7
- Ascorbate and aldarate metabolism: 5, 3
- Cyanoamino acid metabolism: 5, 7
- D-Alanine metabolism: 4, 8
- Glucosinolate biosynthesis: 3, 2
- Geraniol degradation: 3, 5
- Tropane, piperidine and pyridine alkaloid biosynthesis: 3, 4
- Xylene degradation: 3, 3
- D-Arginine and D-ornithine metabolism: 3, 1
- Streptomycin biosynthesis: 3, 4
- Polycyclic aromatic hydrocarbon degradation: 3, 1
- Phenylpropanoid biosynthesis: 3, 1
- Biosynthesis of siderophore group nonribosomal peptides: 2, 3
- Novobiocin biosynthesis: 2, 3
- Isoquinoline alkaloid biosynthesis: 2, 2
- Dioxin degradation: 2, 3
- Phosphonate and phosphinate metabolism: 2, 2
- Polyketide sugar unit biosynthesis: 2, 3
- Naphthalene degradation: 2, 4
- Nitrotoluene degradation: 2, 15
- Aminobenzoate degradation: 2, 2
- Lipoic acid metabolism: 2, 1
- Primary bile acid biosynthesis: 2, 1
- Retinol metabolism: 2, 3
- Inositol phosphate metabolism: 1, 2
- Synthesis and degradation of ketone bodies: 1, 6
- Caprolactam degradation: 1, 3
- Benzoxazinoid biosynthesis: 1, 3
- Butirosin and neomycin biosynthesis: 1, 1
- Biosynthesis of vancomycin group antibiotics: 1, 2
- Tetracycline biosynthesis: 1, 3
- Aflatoxin biosynthesis: 1, 3
- Chlorocyclohexane and chlorobenzene degradation: 1, 1
- Arachidonic acid metabolism: 1, 1
- Zeatin biosynthesis: 1, 1
- N-Glycan biosynthesis: 1, 1
- Biosynthesis of ansamycins: 1, 2
- Limonene and pinene degradation: 1, 1
- Styrene degradation: 1, 2
- Ethylbenzene degradation: 1, 1

Biomass reaction BIOMASS_REACTION: glycine + L-tyrosine zwitterion + L-aspartate(1-) + L-lysinium(1+) + L-threonine zwitterion + L-isoleucine zwitterion + L-leucine zwitterion + L-valine zwitterion + L-argininium(1+) + L-asparagine zwitterion + glutamate(1-) + L-glutamine zwitterion + L-proline + L-histidine zwitterion + L-alanine zwitterion + L-serine + L-cysteine zwitterion + L-methionine zwitterion + L-phenylalanine + L-tryptophan zwitterion + AMP + GMP(3-) + CMP + UMP(2-) + dAMP + dGMP(2-) + dCMP(2-) + dTMP + glycogen + ATP => ADP + phosphate + biomass